felinine and 3-methyl-3-sulfanylbutan-1-ol biosynthesis in an organism or community that the file does not name
Subsystem of filtered-Reactions.tbl (DriesClose/Validation-PaRMMoSaHN), a genome-scale metabolic model of an organism or community that the file does not name. It holds 7 reactions and 7 genes.

- H2O + L-Cysteine => H+ + Pyruvate + NH3 + H2S in the cytosol. L-Cysteine hydrogen-sulfide-lyase (deaminating; pyruvate-forming) (EC 4.4.1.1, 4.2.1.15), encoded by HFBJIN_01355 or HFBJIN_01360 or HFBJIN_03310 or HFBJIN_03375 or HFBJIN_03410 or HFBJIN_04290 or HFBJIN_18215.
- H2O + L-Cystine <=> Pyruvate + NH3 + Thiocysteine in the cytosol. L-Cystine L-Cysteine-lyase (deaminating) (EC 4.4.1.1, 4.2.1.15), encoded by HFBJIN_01355 or HFBJIN_01360 or HFBJIN_03310 or HFBJIN_03375 or HFBJIN_03410 or HFBJIN_04290 or HFBJIN_18215.
- H2O + Cystathionine => Pyruvate + NH3 + Homocysteine in the cytosol. Cystathionine L-homocysteine-lyase (deaminating) (EC 4.4.1.13, 4.4.1.6, 4.4.1.8), encoded by HFBJIN_01355 or HFBJIN_03310 or HFBJIN_03375 or HFBJIN_03410 or HFBJIN_04290 or HFBJIN_18215.
- H2O + Selenocystathionine => Pyruvate + NH3 + Selenohomocysteine in the cytosol. Selenocystathionine L-homocysteine-lyase (deaminating) (EC 4.4.1.13, 4.4.1.6, 4.4.1.8), encoded by HFBJIN_01355 or HFBJIN_03310 or HFBJIN_03375 or HFBJIN_03410 or HFBJIN_04290 or HFBJIN_18215.
- H2O + H+ + S-Alkyl-L-cysteine => Pyruvate + NH3 + Alkyl thiol in the cytosol. S-Alkyl-L-cysteine alkylthiol-lyase (deaminating) (EC 4.4.1.13, 4.4.1.6, 4.4.1.8), encoded by HFBJIN_01355 or HFBJIN_03310 or HFBJIN_03375 or HFBJIN_03410 or HFBJIN_04290 or HFBJIN_18215.
- H2O + H+ + S-Aryl-L-cysteine => Pyruvate + NH3 + RSH in the cytosol. RS-CH2-CH(NH3+)COO- thiol-lyase (deaminating) (EC 4.4.1.13, 4.4.1.6, 4.4.1.8), encoded by HFBJIN_01355 or HFBJIN_03310 or HFBJIN_03375 or HFBJIN_03410 or HFBJIN_04290 or HFBJIN_18215.
- H2O + (2R)-2-azaniumyl-4-{[(2R)-2-azaniumyl-2-carboxylatoethyl]sulfanyl}butanoate => Pyruvate + NH3 + Homocysteine in the cytosol. L-cystathionine L-homocysteine-lyase (deaminating; pyruvate-forming) (EC 4.4.1.13, 4.4.1.6, 4.4.1.8), encoded by HFBJIN_01355 or HFBJIN_03310 or HFBJIN_03375 or HFBJIN_03410 or HFBJIN_04290 or HFBJIN_18215.

Genes: HFBJIN_01355, HFBJIN_01360, HFBJIN_03310, HFBJIN_03375, HFBJIN_03410, HFBJIN_04290, HFBJIN_18215